794851.3 (emmamglass/PATHGENN): Arginine and proline metabolism
Organism: Helicobacter pylori Sat464
19 reactions and 15 genes.
The model file names no subsystems; reactions are grouped by the subsystem or pathway that their identifiers have in BiGG, VMH, KEGG or MetaCyc, so a group may be only a fragment of its pathway.
The model names genes by KEGG entries, such as hpt:HPSAT_00270. These are probably homologs, not this organism's own genes.

1. L-Glutamate 5-semialdehyde:NAD+ oxidoreductase (rxn33820_c), EC 1.2.1.88, 1.5.1.12
   L-Glutamate5-semialdehyde + H2O + NAD <-> NADH + L-Glutamate + 2 H+  (cytosol)
   Genes: hpt:HPSAT_00270

2. Amino-Acid N-Acetyltransferase (rxn33610_c), EC 2.3.1.1
   Acetyl-CoA + L-Glutamate -> N-Acetyl-L-glutamate + CoA + H+  (cytosol)
   Genes: hya:HY04AAS1_1095

3. L-erythro-4-Hydroxyglutamate:2-oxoglutarate aminotransferase (rxn32253_c), EC 2.6.1.1, 2.6.1.23
   (2S,4R)-2-amino-4-hydroxypentanedioate + 2-Oxoglutarate <-> (2R)-2-hydroxy-4-oxopentanedioate + L-Glutamate  (cytosol)
   Genes: hpt:HPSAT_03430

4. L-erythro-4-Hydroxyglutamate:NAD+ oxidoreductase (rxn03424_c), EC 1.5.1.12, 1.5.99.8
   4-Hydroxy-L-glutamate + NADH + 2 H+ <-> L-4-Hydroxyglutamatesemialdehyde + H2O + NAD  (cytosol)
   Genes: hpt:HPSAT_00270

5. HPROa (rxn30397_c), EC 1.5.1.2
   trans-4-Hydroxy-L-proline + NAD <-> 3-Hydroxy-L-1-pyrroline-5-carboxylate + NADH + 2 H+  (cytosol)
   Genes: hpt:HPSAT_05575

6. L-hydroxyproline dehydrogenase (NADP) (rxn30398_c), EC 1.5.1.2
   NADP + trans-4-Hydroxy-L-proline <-> NADPH + 2 H+ + 3-Hydroxy-L-1-pyrroline-5-carboxylate  (cytosol)
   Genes: hpt:HPSAT_05575

7. 4-Guanidinobutanamide amidohydrolase (rxn38142_c), EC 3.5.1.4
   4-Guanidinobutanamide + H2O -> 4-Guanidinobutanoate + NH3  (cytosol)
   Genes: hpj:jhp_0279 or vei:Veis_0353

8. ARGINASE-RXN (rxn31988_c), EC 3.5.3.1
   L-Arginine + H2O <-> Ornithine + Urea  (cytosol)
   Genes: hpt:HPSAT_07410

9. L-Ornithine Ammonia-Lyase (Cyclizing; L-Proline-Forming) (rxn00471_c), EC 4.3.1.12
   Ornithine -> L-Proline + NH3  (cytosol)

10. 1-pyrroline-5-carboxylate reductase (rxn38909_c), EC 1.5.1.2
   L-Proline + NADP <-> NADPH + 2 H+ + 1-Pyrroline-5-carboxylate  (cytosol)
   Genes: hpt:HPSAT_05575

11. 1-pyrroline-5-carboxylate reductase (rxn38910_c), EC 1.5.1.2
   NAD + L-Proline <-> NADH + 2 H+ + 1-Pyrroline-5-carboxylate  (cytosol)
   Genes: hpt:HPSAT_05575

12. Proline Racemase (rxn00933_c), EC 5.1.1.4
   L-Proline -> D-Proline  (cytosol)
   Genes: hdi:HDIA_0807

13. carboxyspermidine carboxy-lyase (spermidine-forming) (rxn15949_c), EC 4.1.1.-, 4.1.1.96
   (2S)-2-amino-5-[(3-aminopropyl)amino]pentanoate + H+ -> CO2 + Spermidine  (cytosol)
   Genes: hpt:HPSAT_00100

14. carboxynorspermidine carboxy-lyase (norspermidine-forming) (rxn15950_c), EC 4.1.1.-, 4.1.1.96
   (2S)-2-amino-4-[(3-aminopropyl)amino]butanoate + H+ -> Bis(3-aminopropyl)amine + CO2  (cytosol)
   Genes: hpt:HPSAT_00100

15. Creatinine iminohydrolase (rxn02090_c), EC 3.5.4.1, 3.5.4.21
   Creatinine + H2O + H+ <-> N-Methylhydantoin + NH3  (cytosol)
   Genes: loki:Lokiarch_40350

16. N-Methylimidazolidine-2,4-dione amidohydrolase (ATP-hydrolysing) (rxn02281_c), EC 3.5.2.14
   N-Methylhydantoin + 2 H2O + ATP -> N-Carbamoylsarcosine + ADP + Phosphate + 2 H+  (cytosol)
   Genes: hps:HPSH_03375 or bts:Btus_1120

17. ARGDC (rxn35371_c), EC 4.1.1.19
   L-Arginine + H+ <-> CO2 + Agmatine  (cytosol)
   Genes: hpt:HPSAT_04920

18. AGMATINE-DEIMINASE-RXN (rxn30602_c), EC 3.5.3.12
   Agmatine + H2O -> NH3 + N-Carbamoylputrescine  (cytosol)
   Genes: hpt:HPSAT_00240

19. N-Carbamoylputrescine amidohydrolase (rxn00853_c), EC 3.5.1.53
   N-Carbamoylputrescine + H2O + 2 H+ -> CO2 + NH3 + Putrescine  (cytosol)
   Genes: hps:HPSH_03045

Genes: hps:HPSH_03375, bts:Btus_1120, hpt:HPSAT_00270, hps:HPSH_03045, hya:HY04AAS1_1095, hpt:HPSAT_05575, hpt:HPSAT_03430, hpj:jhp_0279, vei:Veis_0353, hpt:HPSAT_07410, hpt:HPSAT_00100, hdi:HDIA_0807, loki:Lokiarch_40350, hpt:HPSAT_00240, hpt:HPSAT_04920